One subsystem of AGORA2 Salmonella enterica subsp enterica serovar Choleraesuis str A50, a genome-scale metabolic model of Salmonella enterica subsp enterica serovar Choleraesuis str A50, version 2.01: 9 reactions and 9 genes.

1. galactonate dehydratase, EC 4.2.1.6
   D-Galactonate -> 2-Dehydro-3-deoxy-D-galactonate + H2O  (cytosol)
   Genes: SCA50_RS24925

2. 2-dehydro-3-deoxygalactonokinase, EC 2.7.1.58
   2-Dehydro-3-deoxy-D-galactonate + ATP -> 2-Dehydro-3-deoxy-D-galactonate 6-phosphate + ADP + H+  (cytosol)
   Genes: SCA50_RS24935

3. 2-dehydro-3-deoxy-6-phosphogalactonate aldolase, EC 4.1.2.21
   2-Dehydro-3-deoxy-D-galactonate 6-phosphate <-> Glyceraldehyde 3-phosphate + Pyruvate  (cytosol)
   Genes: SCA50_RS24930

4. Galactokinase, EC 2.7.1.6
   ATP + D-Galactose -> ADP + D-galactopyranose 1-phosphate + H+  (cytosol)
   Genes: SCA50_RS10780

5. Galactose-1-Phosphate Uridylyltransferase, EC 2.7.7.10, 2.7.7.64
   D-galactopyranose 1-phosphate + H+ + UTP <-> Diphosphate + UDP-D-galactose(2-)  (cytosol)
   Genes: SCA50_RS10785

6. UDPglucose 4-Epimerase, EC 5.1.3.2
   UDPglucose <-> UDP-D-galactose(2-)  (cytosol)
   Genes: SCA50_RS10790

7. UDPglucose-Hexose-1-Phosphate Uridylyltransferase, EC 2.7.7.12
   D-galactopyranose 1-phosphate + UDPglucose <-> D-Glucose 1-phosphate + UDP-D-galactose(2-)  (cytosol)

8. UTP-Glucose-1-Phosphate Uridylyltransferase, EC 2.7.7.9
   D-Glucose 1-phosphate + H+ + UTP <-> Diphosphate + UDPglucose  (cytosol)
   Genes: SCA50_RS15375 or SCA50_RS16970

9. Galactitol-1-phosphate dehydrogenase, EC 1.1.1.251
   Galactitol 1-phosphate + NAD+ <-> H+ + NADH + D-Tagatose 6-phosphate  (cytosol)
   Genes: SCA50_RS22295

Genes: SCA50_RS24935, SCA50_RS24930, SCA50_RS24925, SCA50_RS10780, SCA50_RS10785, SCA50_RS15375, SCA50_RS16970, SCA50_RS22295, SCA50_RS10790

Subsystem: Galactose metabolism